Folate biosynthesis in an organism or community that the file does not name
Subsystem of SRR9220350.asm1 (Gibbons-Lab/2021_microbiome_course_data), a genome-scale metabolic model of an organism or community that the file does not name. It holds 5 reactions and 5 genes.
The model file names no subsystems; reactions are grouped by the subsystem or pathway that their identifiers have in BiGG, VMH, KEGG or MetaCyc, so a group may be only a fragment of its pathway.

- Folate + H+ + NADH => 7,8-Dihydrofolate + NAD+ in the cytosol. Dihydrofolate:NAD+ oxidoreductase (EC 1.5.1.3), encoded by k141_230_47 or k141_35_88.
- Dihydroneopterin => 2 Amino 4 hydroxy 6 hydroxymethyl 7 8 dihydropteridine + Glycolaldehyde in the cytosol. Dihydroneopterin aldolase, encoded by k141_227_60 or k141_46_10.
- 2 Amino 4 hydroxy 6 hydroxymethyl 7 8 dihydropteridine + 4-Aminobenzoate => Dihydropteroate + H2O in the cytosol. Dihydropteroate synthase, encoded by k141_53_40.
- Folate + 2 H+ + 2 NADH => 2 NAD+ + 5,6,7,8-Tetrahydrofolate in the cytosol. 5,6,7,8-Tetrahydrofolate:NAD+ oxidoreductase (EC 1.5.1.3), encoded by k141_230_47 or k141_35_88.
- Folate + 2 H+ + 2 NADPH => 2 NADP+ + 5,6,7,8-Tetrahydrofolate in the cytosol. 5,6,7,8-Tetrahydrofolate:NADP+ oxidoreductase (EC 1.5.1.3), encoded by k141_230_47 or k141_35_88.